Pathway: Glyoxylate and dicarboxylate metabolism - Leclercia sp. LSNIH1
KEGG pathway lei00630
Organism: Leclercia sp. LSNIH1 (Prokaryotes > Bacteria > Enterobacteria > Leclercia)
The steps and any description are KEGG's general ones. This genome's genes are matched to them by orthology.
Class: Metabolism > Carbohydrate metabolism

Glyoxylate cycle (module M00012, complete in this genome):
Step 1: Acetyl-CoA + Oxaloacetate <=> Citrate. Citrate + CoA <=> Acetyl-CoA + H2O + Oxaloacetate (R00351, EC 2.3.3.1). Catalysed by citrate synthase: gltA (C2U54_11360).
Step 2: Citrate <=> cis-Aconitate. Citrate <=> cis-Aconitate + H2O (R01325, EC 4.2.1.3). Catalysed by aconitate hydratase: acnA (C2U54_17950); aconitate hydratase 2 / 2-methylisocitrate dehydratase: acnB (C2U54_08880).
Step 3: cis-Aconitate <=> Isocitrate. Isocitrate <=> cis-Aconitate + H2O (R01900, EC 4.2.1.3). Catalysed by aconitate hydratase: acnA; aconitate hydratase 2 / 2-methylisocitrate dehydratase: acnB.
Step 4: Isocitrate => Glyoxylate. Isocitrate <=> Succinate + Glyoxylate (R00479, EC 4.1.3.1). Catalysed by isocitrate/methylisocitrate lyase: C2U54_06045.
Step 5: Acetyl-CoA + Glyoxylate <=> (S)-Malate. (S)-Malate + CoA <=> Acetyl-CoA + H2O + Glyoxylate (R00472, EC 2.3.3.9). Catalysed by malate synthase: C2U54_06040.
Step 6: (S)-Malate <=> Oxaloacetate. (S)-Malate + NAD+ <=> Oxaloacetate + NADH + H+ (R00342, EC 1.1.1.37). Catalysed by malate dehydrogenase: C2U54_02245.

Further reactions:
- Acetyl-CoA => Acetoacetyl-CoA. 2 Acetyl-CoA <=> CoA + Acetoacetyl-CoA (R00238, EC 2.3.1.9). Catalysed by acetyl-CoA C-acetyltransferase: C2U54_00090.
- 2-Phosphoglycolate => Glycolate. 2-Phosphoglycolate + H2O <=> Glycolate + Orthophosphate (R01334, EC 3.1.3.18). Catalysed by phosphoglycolate phosphatase: C2U54_02895.
- Hydrogen peroxide => Oxygen. 2 Hydrogen peroxide <=> Oxygen + 2 H2O (R00009, EC 1.11.1.6). Catalysed by catalase: C2U54_14640.
- Glyoxylate + L-Glutamate => 2-Oxoglutarate + Glycine. Glycine + 2-Oxoglutarate <=> Glyoxylate + L-Glutamate (R00372, EC 2.6.1.-). Catalysed by 2-aminoadipate transaminase: C2U54_16365.
- Glyoxylate => Glycine. L-Alanine + Glyoxylate <=> Pyruvate + Glycine (R00369, EC 2.6.1.-). Catalysed by 2-aminoadipate transaminase: C2U54_16365.
- Glycine => L-Serine. 5,10-Methylenetetrahydrofolate + Glycine + H2O <=> Tetrahydrofolate + L-Serine (R00945, EC 2.1.2.1). Catalysed by glycine hydroxymethyltransferase: C2U54_22200.
- Hydroxypyruvate => D-Glycerate. D-Glycerate + NAD+ <=> Hydroxypyruvate + NADH + H+ (R01388, EC 1.1.1.81). Catalysed by glyoxylate/hydroxypyruvate/2-ketogluconate reductase: C2U54_05760; glyoxylate/hydroxypyruvate reductase: C2U54_13260.
- Hydroxypyruvate => D-Glycerate. D-Glycerate + NADP+ <=> Hydroxypyruvate + NADPH + H+ (R01392, EC 1.1.1.79, 1.1.1.81). Catalysed by glyoxylate/hydroxypyruvate/2-ketogluconate reductase: C2U54_05760; glyoxylate/hydroxypyruvate reductase: C2U54_13260.
- Glycine => Ammonia. Glycine + Tetrahydrofolate + NAD+ <=> 5,10-Methylenetetrahydrofolate + Ammonia + CO2 + NADH + H+ (R01221, EC 1.4.1.27). Catalysed by glycine cleavage system P protein (glycine dehydrogenase): C2U54_00240; dihydrolipoyl dehydrogenase: lpdA (C2U54_08855); glycine cleavage system T protein (aminomethyltransferase): gcvT (C2U54_00250); glycine cleavage system H protein: gcvH (C2U54_00245).
- Formate <=> CO2. Formate + NAD+ <=> H+ + CO2 + NADH (R00519, EC 1.17.1.9). Catalysed by formate dehydrogenase major subunit: C2U54_04410, fdnG (C2U54_04415); formate dehydrogenase iron-sulfur subunit: fdxH (C2U54_04420); formate dehydrogenase subunit gamma: C2U54_04425.
- Glycolaldehyde <=> Glycolate. Glycolaldehyde + NAD+ + H2O <=> Glycolate + NADH + H+ (R01333, EC 1.2.1.21). Catalysed by lactaldehyde dehydrogenase / glycolaldehyde dehydrogenase: C2U54_17350.
- Glycolate <=> Glyoxylate. Glycolate + NADP+ <=> Glyoxylate + NADPH + H+ (R00465, EC 1.1.1.79). Catalysed by glyoxylate/hydroxypyruvate/2-ketogluconate reductase: C2U54_05760; glyoxylate/hydroxypyruvate reductase: C2U54_13260.
- L-Glutamate => L-Glutamine. ATP + L-Glutamate + Ammonia <=> ADP + Orthophosphate + L-Glutamine (R00253, EC 6.3.1.2). Catalysed by glutamine synthetase: glnA (C2U54_04530).
- D-Glycerate <=> 2-Hydroxy-3-oxopropanoate. D-Glycerate + NAD+ <=> 2-Hydroxy-3-oxopropanoate + NADH + H+ (R01745, EC 1.1.1.60). Catalysed by 2-hydroxy-3-oxopropionate reductase: C2U54_01765, C2U54_12875.
- D-Glycerate <=> 2-Hydroxy-3-oxopropanoate. D-Glycerate + NADP+ <=> 2-Hydroxy-3-oxopropanoate + NADPH + H+ (R01747, EC 1.1.1.60). Catalysed by 2-hydroxy-3-oxopropionate reductase: C2U54_01765, C2U54_12875.
- D-Glycerate => 2-Phospho-D-glycerate. D-Glycerate + ATP <=> 2-Phospho-D-glycerate + ADP (R08572, EC 2.7.1.165). Catalysed by glycerate 2-kinase: C2U54_01760, C2U54_23485; glycerate 2-kinase: C2U54_16700.
- Acetate => Acetyl-CoA. ATP + Acetate + CoA <=> AMP + Diphosphate + Acetyl-CoA (R00235, EC 6.2.1.1). Catalysed by acetyl-CoA synthetase: acs (C2U54_06385).
- 4-Hydroxy-2-oxoglutarate <=> Pyruvate + Glyoxylate (R00470, EC 4.1.3.42). Catalysed by 2-dehydro-3-deoxyphosphogluconate aldolase / (4S)-4-hydroxy-2-oxoglutarate aldolase: C2U54_18915.
- N-Formylderivatives => Formate. 10-Formyltetrahydrofolate + H2O <=> Formate + Tetrahydrofolate (R00944, EC 3.5.1.10). Catalysed by formyltetrahydrofolate deformylase: purU (C2U54_18175).
- meso-Tartaric acid <=> 2-Hydroxy-3-oxosuccinate. meso-Tartaric acid + NAD+ <=> 2-Hydroxy-3-oxosuccinate + NADH + H+ (R02545, EC 1.1.1.93). Catalysed by tartrate dehydrogenase/decarboxylase / D-malate dehydrogenase: C2U54_16705.
- (R,R)-Tartaric acid <=> 2-Hydroxy-3-oxosuccinate. (R,R)-Tartaric acid + NAD+ <=> 2-Hydroxy-3-oxosuccinate + NADH + H+ (R06180, EC 1.1.1.93). Catalysed by tartrate dehydrogenase/decarboxylase / D-malate dehydrogenase: C2U54_16705.

Compounds on the reference map, across all species:
Oxygen; CO2; Ammonia; Pyruvate; Acetyl-CoA; L-Glutamate; 2-Oxoglutarate; Hydrogen peroxide; Acetate; Oxaloacetate; Glycine; Succinate; Glyoxylate; Formate; L-Glutamine; L-Serine; Succinyl-CoA; Propanoyl-CoA; Glycerone phosphate; Butanoyl-CoA; (S)-Malate; Citrate; Glycolate; Hydroxypyruvate; 3-Phospho-D-glycerate; Oxalate; D-Glycerate; Glycolaldehyde; Isocitrate; Oxalyl-CoA; Acetoacetyl-CoA; cis-Aconitate; meso-Tartaric acid; 2-Phospho-D-glycerate; (S)-Methylmalonyl-CoA; Formyl-CoA; Crotonoyl-CoA; Pentanoyl-CoA; (R,R)-Tartaric acid; Dihydroxyfumarate; 2-Phosphoglycolate; 4-Hydroxy-2-oxoglutarate; 2-Hydroxy-3-oxopropanoate; D-Ribulose 1,5-bisphosphate; (R)-Methylmalonyl-CoA; Ethylene glycol; Mesaconate; 3-Ethylmalate; 3-Oxalomalate; 3-Propylmalate; Formyl phosphate; 2-Hydroxy-3-oxoadipate; 2-Hydroxy-3-oxosuccinate; trans-2,3-Epoxysuccinate; (R)-3-Hydroxybutanoyl-CoA; L-threo-3-Methylaspartate; L-Malyl-CoA; L-erythro-3-Methylmalyl-CoA; 2-Methylfumaryl-CoA; N-Formylderivatives; (2S)-Ethylmalonyl-CoA; (2S)-Methylsuccinyl-CoA; (2R)-Ethylmalonyl-CoA; D-Ribulose 1-phosphate

Modules complete in this genome:
- Glyoxylate cycle (M00012)
- Glycine cleavage system (M00621)

Related pathways:
- Glycolysis / Gluconeogenesis; Citrate cycle (TCA cycle); Pentose phosphate pathway; Ascorbate and aldarate metabolism; Fatty acid degradation; Purine metabolism; Alanine, aspartate and glutamate metabolism; Glycine, serine and threonine metabolism; Pyruvate metabolism; Carbon fixation by Calvin cycle; Vitamin B6 metabolism; Nitrogen metabolism
